m1GEM (ssbio/Alveolar-Macrophage): genome-scale metabolic model of Homo sapiens
File m1GEM.mat in the GitHub repository ssbio/Alveolar-Macrophage.
Automatically generated model for M1Phase

The model has 8408 reactions, 6953 metabolites and 1902 genes. Metabolites by compartment: cytosol 2326, extracellular 1017, boundary 1017, mitochondria 761, endoplasmic reticulum 693, peroxisome 412, lysosome 339, Golgi apparatus 273, nucleus 114, inner mitochondria 1.

Subsystems (reactions, genes):
- Transport reactions: 2496, 430
- Exchange/demand reactions: 1016, 0
- Fatty acid oxidation: 369, 60
- Drug metabolism: 229, 48
- Bile acid biosynthesis: 191, 72
- Leukotriene metabolism: 151, 143
- Formation and hydrolysis of cholesterol esters: 132, 4
- Carnitine shuttle (endoplasmic reticular): 131, 5
- Nucleotide metabolism: 112, 129
- Arachidonic acid metabolism: 112, 84
- Carnitine shuttle (mitochondrial): 110, 6
- Sphingolipid metabolism: 109, 95
- Purine metabolism: 88, 110
- Xenobiotics metabolism: 87, 70
- Phenylalanine, tyrosine and tryptophan biosynthesis: 81, 87
- Glycerophospholipid metabolism: 77, 79
- Keratan sulfate degradation: 76, 11
- Inositol phosphate metabolism: 73, 81
- N-glycan metabolism: 71, 60
- Steroid metabolism: 69, 64
- Omega-3 fatty acid metabolism: 68, 42
- Fatty acid activation (cytosolic): 67, 13
- Pyrimidine metabolism: 66, 56
- Acyl-CoA hydrolysis: 64, 5
- Beta oxidation of even-chain fatty acids (mitochondrial): 59, 14
- Keratan sulfate biosynthesis: 59, 18
- Estrogen metabolism: 58, 59
- Folate metabolism: 58, 11
- Arginine and proline metabolism: 55, 42
- Fatty acid activation (endoplasmic reticular): 55, 9
- Carnitine shuttle (cytosolic): 55, 2
- Retinol metabolism: 55, 73
- Glycine, serine and threonine metabolism: 50, 41
- Fatty acid biosynthesis: 49, 18
- Cholesterol metabolism: 49, 29
- Blood group biosynthesis: 49, 15
- Chondroitin / heparan sulfate biosynthesis: 43, 34
- Miscellaneous: 40, 57
- Chondroitin sulfate degradation: 40, 16
- Glycosphingolipid biosynthesis-lacto and neolacto series: 39, 25
- Beta oxidation of odd-chain fatty acids (mitochondrial): 38, 11
- Vitamin E metabolism: 38, 35
- Starch and sucrose metabolism: 37, 23
- Omega-6 fatty acid metabolism: 37, 32
- Beta oxidation of even-chain fatty acids (peroxisomal): 36, 8
- Tyrosine metabolism: 35, 34
- Valine, leucine, and isoleucine metabolism: 34, 36
- Beta oxidation of unsaturated fatty acids (n-9) (peroxisomal): 33, 9
- Bile acid recycling: 33, 13
- Alanine, aspartate and glutamate metabolism: 32, 26
- Fatty acid biosynthesis (unsaturated): 32, 11
- Prostaglandin biosynthesis: 32, 33
- Glycolysis / Gluconeogenesis: 31, 64
- Tricarboxylic acid cycle and glyoxylate/dicarboxylate metabolism: 31, 43
- Fatty acid biosynthesis (even-chain): 31, 6
- Fatty acid biosynthesis (odd-chain): 29, 1
- Androgen metabolism: 29, 22
- Glycosphingolipid biosynthesis-ganglio series: 29, 16
- Heparan sulfate degradation: 29, 12
- Pyruvate metabolism: 27, 36
- Cholesterol biosynthesis 1 (Bloch pathway): 27, 18
- Nicotinate and nicotinamide metabolism: 27, 30
- Biopterin metabolism: 26, 10
- Amino sugar and nucleotide sugar metabolism: 25, 28
- Vitamin D metabolism: 25, 9
- Cysteine and methionine metabolism: 23, 28
- Lysine metabolism: 22, 37
- Beta oxidation of poly-unsaturated fatty acids (mitochondrial): 22, 11
- Glycosylphosphatidylinositol (GPI)-anchor biosynthesis: 22, 16
- Acylglycerides metabolism: 21, 30
- Beta oxidation of unsaturated fatty acids (n-9) (mitochondrial): 21, 13
- Aminoacyl-tRNA biosynthesis: 20, 20
- Fatty acid elongation (even-chain): 20, 11
- Pentose phosphate pathway: 19, 21
- Beta oxidation of di-unsaturated fatty acids (n-6) (mitochondrial): 19, 15
- Pantothenate and CoA metabolism: 19, 12
- Galactose metabolism: 18, 23
- Beta oxidation of di-unsaturated fatty acids (n-6) (peroxisomal): 18, 11
- Glycosphingolipid metabolism: 18, 46
- Glutathione metabolism: 17, 24
- Eicosanoid metabolism: 17, 25
- Beta oxidation of unsaturated fatty acids (n-7) (mitochondrial): 17, 13
- Linoleate metabolism: 16, 43
- Beta oxidation of phytanic acid (peroxisomal): 16, 12
- Cholesterol biosynthesis 3 (Kandustch-Russell pathway): 16, 9
- Isolated: 16, 27
- Porphyrin metabolism: 16, 16
- Fructose and mannose metabolism: 15, 21
- Propanoate metabolism: 15, 28
- Glycerolipid metabolism: 15, 49
- Pentose and glucuronate interconversions: 13, 13
- Beta oxidation of branched-chain fatty acids (mitochondrial): 13, 10
- Metabolism of other amino acids: 12, 9
- O-glycan metabolism: 12, 21
- Fatty acid elongation (odd-chain): 12, 11
- Fatty acid desaturation (even-chain): 12, 5
- Pool reactions: 12, 3
- Histidine metabolism: 11, 36
- Glucocorticoid biosynthesis: 11, 7
- Biotin metabolism: 11, 2
- Serotonin and melatonin biosynthesis: 11, 23
- Beta-alanine metabolism: 10, 17
- Terpenoid backbone biosynthesis: 10, 8
- Glycosphingolipid biosynthesis-globo series: 10, 12
- Ubiquinone synthesis: 9, 3
- Protein assembly: 8, 6
- Oxidative phosphorylation: 8, 58
- Carnitine shuttle (peroxisomal): 8, 5
- Beta oxidation of unsaturated fatty acids (n-7) (peroxisomal): 8, 9
- Ether lipid metabolism: 8, 28
- Vitamin B6 metabolism: 8, 5
- Butanoate metabolism: 7, 13
- Tryptophan metabolism: 7, 16
- Protein degradation: 6, 20
- C5-branched dibasic acid metabolism: 6, 5
- ROS detoxification: 6, 3
- Artificial reactions: 6, 0
- Phosphatidylinositol phosphate metabolism: 6, 9
- Sulfur metabolism: 5, 5
- Riboflavin metabolism: 5, 9
- Protein modification: 4, 5
- Lipoic acid metabolism: 4, 3
- Cholesterol biosynthesis 2: 4, 3
- Ascorbate and aldarate metabolism: 4, 8
- Thiamine metabolism: 4, 5
- Vitamin B12 metabolism: 3, 1
- Vitamin A metabolism: 3, 3
- Fatty acid desaturation (odd-chain): 2, 2
- Heme degradation: 2, 3
- Phenylalanine metabolism: 2, 3
- Beta oxidation of odd-chain fatty acids (peroxisomal): 1, 0
- Glyoxylate and dicarboxylate metabolism: 1, 2
- Vitamin B2 metabolism: 1, 1
- Fatty acid metabolism: 1, 3
- Pentose Phosphate Pathway: 1, 2
- Vitamin C metabolism: 1, 0

Biomass reaction Protein pool for biomass reaction: 0.0721 glycyl-tRNA(gly) + 0.0801 L-alanyl-tRNA(ala) + 0.0512 L-arginyl-tRNA(arg) + 0.0375 L-asparaginyl-tRNA(asn) + 0.0556 L-aspartyl-tRNA(asp) + 0.0183 L-cysteinyl-tRNA(cys) + 0.0428 L-glutaminyl-tRNA(gln) + 0.0783 L-glutamyl-tRNA(glu) + 0.0228 L-histidyl-tRNA(his) + 0.0442 L-isoleucyl-tRNA(ile) + 0.0911 L-leucyl-tRNA(leu) + 0.0719 L-lysyl-tRNA(lys) + 0.0222 L-methionyl-tRNA(met) + 0.0368 L-phenylalanyl-tRNA(phe) + 0.051 L-prolyl-tRNA(pro) + 0.0661 L-seryl-tRNA(ser) + 0.0535 L-threonyl-tRNA(thr) + 0.0098 L-tryptophanyl-tRNA(trp) + 0.0281 L-tyrosyl-tRNA(tyr) + 0.0667 L-valyl-tRNA(val) => 0.0801 tRNA(ala) + 0.0512 tRNA(arg) + 0.0375 tRNA(asn) + 0.0556 tRNA(asp) + 0.0183 tRNA(cys) + 0.0428 tRNA(gln) + 0.0783 tRNA(glu) + 0.0721 tRNA(gly) + 0.0228 tRNA(his) + 0.0442 tRNA(ile) + 0.0911 tRNA(leu) + 0.0719 tRNA(lys) + 0.0222 tRNA(met) + 0.0368 tRNA(phe) + 0.051 tRNA(pro) + 0.0661 tRNA(ser) + 0.0535 tRNA(thr) + 0.0098 tRNA(trp) + 0.0281 tRNA(tyr) + 0.0667 tRNA(val) + protein pool biomass

Biomass reaction Lipid pool for biomass reaction: 0.1155 cholesterol + 0.0115 cholesterol-ester pool + 0.0205 CL pool + 0.5029 PC-LD pool + 0.1905 PE-LD pool + 0.0692 PI pool + 0.019 PS-LD pool + 0.0613 SM pool + 0.0096 PG-CL pool => lipid pool biomass